Cardiolipin Biosynthesis CL(i-13:0/17:0/17:0/i-24:0) (SMP0224848)

Organism: Homo sapiens
Category: Metabolite Pathway / Metabolic

Reactions among these elements:
1. Dihydroxyacetone phosphate + NADH => Glycerol 3-phosphate + NAD; catalysed by Glycerol-3-phosphate dehydrogenase [NAD(+)], cytoplasmic (GPD1)
2. Isotridecanoyl-CoA + Glycerol 3-phosphate => Coenzyme A + LysoPA(i-13:0/0:0); catalysed by Glycerol-3-phosphate acyltransferase (GPAM)

Proteins:
Glycerol-3-phosphate dehydrogenase [NAD(+)], cytoplasmic (GPD1, P21695); 1-Acyl-sn-glycerol-3-phosphate acyltransferase epsilon (AGPAT5, Q9NUQ2); Phosphatidate cytidylyltransferase 2 (CDS2, O95674); CDP-diacylglycerol--glycerol-3-phosphate 3-phosphatidyltransferase, mitochondrial (PGS1, Q32NB8); Phosphatidylglycerophosphatase and protein-tyrosine phosphatase 1 (PTPMT1, Q8WUK0); Glycerol-3-phosphate acyltransferase

Genes in the diagram:
GPAM

Metabolites:
Coenzyme A; Cytidine monophosphate; Cytidine triphosphate; Dihydroxyacetone phosphate; Glycerol 3-phosphate; Heptadecanoyl-CoA; Hydrogen Ion; Isotridecanoyl-CoA; LysoPA(i-13:0/0:0); NAD; NADH; PG(16:0/16:0); Phosphate; Pyrophosphate; Water

Summary:
Cardiolipin (CL) is an important component of the inner mitochondrial membrane where it constitutes about 20% of the total lipid composition. It is essential for the optimal function of numerous enzymes that are involved in mitochondrial energy metabolism (Wikipedia). Cardiolipin biosynthesis occurs mainly in the mitochondria, but there also exists an alternative synthesis route for CDP-diacylglycerol that takes place in the endoplasmic reticulum. This second route may supplement this pathway. All membrane-localized enzymes are coloured dark green in the image. First, dihydroxyacetone phosphate (or glycerone phosphate) from glycolysis is used by the cytosolic enzyme glycerol-3-phosphate dehydrogenase [NAD(+)] to synthesize sn-glycerol 3-phosphate. Second, the mitochondrial outer membrane enzyme glycerol-3-phosphate acyltransferase esterifies an acyl-group to the sn-1 position of sn-glycerol 3-phosphate to form 1-acyl-sn-glycerol 3-phosphate (lysophosphatidic acid or LPA). Third, the enzyme 1-acyl-sn-glycerol-3-phosphate acyltransferase converts LPA into phosphatidic acid (PA or 1,2-diacyl-sn-glycerol 3-phosphate) by esterifying an acyl-group to the sn-2 position of the glycerol backbone. PA is then transferred to the inner mitochondrial membrane to continue cardiolipin synthesis. Fourth, magnesium-dependent phosphatidate cytidylyltransferase catalyzes the conversion of PA into CDP-diacylglycerol. Fifth, CDP-diacylglycerol--glycerol-3-phosphate 3-phosphatidyltransferase synthesizes phosphatidylglycerophosphate (PGP). Sixth, phosphatidylglycerophosphatase and protein-tyrosine phosphatase dephosphorylates PGP to form phosphatidylglycerol (PG). Last, cardiolipin synthase catalyzes the synthesis of cardiolipin by transferring a phosphatidyl group from a second CDP-diacylglycerol to PG. It requires a divalent metal cation cofactor.

References:
PMID 16678169, PMID 21173190, PMID 22409430, PMID 18238778, PMID 16460752, PMID 24549054, PMID 7772607, PMID 14702039, PMID 17974005